Purine metabolism in Neisseria gonorrhoeae FA 1090
Subsystem of KBase model GCF_000006845.1, a genome-scale metabolic model of Neisseria gonorrhoeae FA 1090. It holds 33 reactions and 25 genes.
The model file names no subsystems; reactions are grouped by the subsystem or pathway that their identifiers have in BiGG, VMH, KEGG or MetaCyc, so a group may be only a fragment of its pathway.

1. IMP:diphosphate phospho-D-ribosyltransferase, EC 2.4.2.8
   PRPP + HYXN -> PPi + H+ + IMP  (cytosol)
   Genes: NGO2035

2. IMP:L-aspartate ligase (GDP-forming), EC 6.3.4.4
   GTP + L-Aspartate + IMP -> Phosphate + GDP + 2 H+ + Adenylosuccinate  (cytosol)
   Genes: NGO0398

3. N6-(1,2-dicarboxyethyl)AMP AMP-lyase (fumarate-forming), EC 4.3.2.2
   Adenylosuccinate <-> AMP + Fumarate  (cytosol)
   Genes: NGO1711

4. 1-(5'-Phosphoribosyl)-5-amino-4-(N-succinocarboxamide)-imidazole AMP-lyase, EC 4.3.2.2
   SAICAR <-> H+ + Fumarate + AICAR  (cytosol)
   Genes: NGO1711

5. 10-Formyltetrahydrofolate:5'-phosphoribosyl-5-amino-4-imidazolecarboxamide formyltransferase, EC 2.1.2.3
   10-Formyltetrahydrofolate + AICAR <-> Tetrahydrofolate + FAICAR  (cytosol)
   Genes: NGO1466

6. 10-Formyltetrahydrofolate:5'-phosphoribosylglycinamide formyltransferase, EC 2.1.2.2
   10-Formyltetrahydrofolate + GAR <-> H+ + Tetrahydrofolate + N-Formyl-GAR  (cytosol)
   Genes: NGO1224

7. 5'-Phosphoribosylformylglycinamide:L-glutamine amido-ligase (ADP-forming), EC 6.3.5.3
   H2O + ATP + L-Glutamine + N-Formyl-GAR -> ADP + Phosphate + L-Glutamate + H+ + 5'-Phosphoribosylformylglycinamidine  (cytosol)
   Genes: NGO1183

8. 2-(Formamido)-N1-(5-phosphoribosyl)acetamidine cyclo-ligase (ADP-forming), EC 6.3.3.1
   ATP + 5'-Phosphoribosylformylglycinamidine <-> ADP + Phosphate + H+ + AIR  (cytosol)
   Genes: NGO0526

9. IMP 1,2-hydrolase (decyclizing), EC 2.1.2.3, 3.5.4.10
   H2O + IMP <-> FAICAR  (cytosol)
   Genes: NGO1466

10. IMP:NAD+ oxidoreductase, EC 1.1.1.205
   H2O + NAD + IMP <-> NADH + H+ + XMP  (cytosol)
   Genes: NGO0799

11. Xanthosine-5'-phosphate:L-glutamine amido-ligase (AMP-forming), EC 6.3.5.2
   H2O + ATP + L-Glutamine + XMP -> PPi + AMP + L-Glutamate + 3 H+ + GMP  (cytosol)
   Genes: NGO2164

12. ATP:GMP phosphotransferase, EC 2.7.4.8
   ATP + H+ + GMP <-> ADP + GDP  (cytosol)
   Genes: NGO1310

13. guanosine-3',5'-bis(diphosphate) 3'-diphosphohydrolase, EC 3.1.7.2
   H2O + Guanosine 3',5'-bis(diphosphate) -> PPi + GDP  (cytosol)
   Genes: NGO1308

14. ATP:AMP phosphotransferase, EC 2.7.4.3
   ATP + AMP + H+ <-> 2 ADP  (cytosol)
   Genes: NGO0400

15. 1-(5-Phospho-D-ribosyl)-5-amino-4-imidazolecarboxylate carboxy-lyase, EC 4.1.1.21
   H+ + 5'-Phosphoribosyl-4-carboxy-5-aminoimidazole -> CO2 + AIR  (cytosol)
   Genes: (NGO0748 and NGO0875) or NGO0875 or NGO0748

16. rxn04457
   5-Hydroxy-2-oxo-4-ureido-2,5-dihydro-1H-imidazole-5-carboxylate -> CO2 + (R)-Allantoin  (cytosol)

17. AMP:diphosphate phospho-D-ribosyltransferase, EC 2.4.2.7, 2.4.2.8
   PRPP + Adenine -> PPi + AMP + H+  (cytosol)
   Genes: NGO1311

18. 5-phosphoribosylamine:diphosphate phospho-alpha-D-ribosyltransferase (glutamate-amidating), EC 2.4.2.14
   H2O + L-Glutamine + PRPP -> PPi + L-Glutamate + H+ + 5-Phosphoribosylamine  (cytosol)
   Genes: NGO0263

19. 5-Phospho-D-ribosylamine:glycine ligase (ADP-forming), EC 6.3.4.13
   ATP + Glycine + 5-Phosphoribosylamine -> ADP + Phosphate + H+ + GAR  (cytosol)
   Genes: NGO1939

20. ATP:GDP phosphotransferase, EC 2.7.4.6
   ATP + GDP <-> ADP + GTP  (cytosol)
   Genes: NGO0597

21. P1,P4-bis(5'-adenosyl)-tetraphosphate nucleotidebisphosphohydrolase, EC 3.6.1.41
   H2O + AppppA -> 2 ADP  (cytosol)
   Genes: NGO0231

22. ATP:(d)GMP phosphotransferase, EC 2.7.4.12, 2.7.4.8
   ATP + H+ + dGMP <-> ADP + dGDP  (cytosol)
   Genes: NGO1310

23. ATP:dGDP phosphotransferase, EC 2.7.4.6
   ATP + dGDP <-> ADP + dGTP  (cytosol)
   Genes: NGO0597

24. GMP:diphosphate 5-phospho-alpha-D-ribosyltransferase, EC 2.4.2.22, 2.4.2.7, 2.4.2.8
   PRPP + Guanine -> PPi + H+ + GMP  (cytosol)
   Genes: NGO2035

25. 1-(5-Phosphoribosyl)-5-amino-4-carboxyimidazole:L-aspartate ligase (ADP-forming), EC 6.3.2.6
   ATP + L-Aspartate + 5'-Phosphoribosyl-4-carboxy-5-aminoimidazole -> ADP + Phosphate + H+ + SAICAR  (cytosol)
   Genes: NGO0333

26. XMP:pyrophosphate phosphoribosyltransferase, EC 2.4.2.22, 2.4.2.8
   PRPP + XAN -> PPi + H+ + XMP  (cytosol)
   Genes: NGO2035 or NGO2172

27. ATP:IDP phosphotransferase, EC 2.7.4.6
   ATP + IDP <-> ADP + ITP  (cytosol)
   Genes: NGO0597

28. 2'-Deoxyadenosine 5'-diphosphate:oxidized-thioredoxin 2'-oxidoreductase, EC 1.17.4.1
   ADP + trdrd -> H2O + dADP + trdox  (cytosol)
   Genes: NGO0615 or NGO0614

29. ATP:dAMP phosphotransferase, EC 2.7.4.11, 2.7.4.3
   ATP + H+ + dAMP <-> ADP + dADP  (cytosol)
   Genes: NGO0400

30. ATP:dADP phosphotransferase, EC 2.7.4.6
   ATP + dADP <-> ADP + dATP  (cytosol)
   Genes: NGO0597

31. ATP:sulfate adenylyltransferase, EC 2.7.7.4
   ATP + Sulfate <-> PPi + APS  (cytosol)
   Genes: NGO0806

32. ATP:GTP 3'-diphosphotransferase, EC 2.7.6.5
   ATP + GTP <-> AMP + 2 H+ + Guanosine 5'-triphosphate,3'-diphosphate  (cytosol)
   Genes: NGO1382 or NGO1308

33. 2'-Deoxyguanosine 5'-diphosphate:oxidized-thioredoxin 2'-oxidoreductase, EC 1.17.4.1
   GDP + trdrd -> H2O + dGDP + trdox  (cytosol)
   Genes: NGO0615 or NGO0614